One subsystem of lane121s003995_shovill (franciscozorrilla/soil_auxo), a genome-scale metabolic model of an organism or community that the file does not name: 55 reactions and 51 genes.
The model file names no subsystems; reactions are grouped by the subsystem or pathway that their identifiers have in BiGG, VMH, KEGG or MetaCyc, so a group may be only a fragment of its pathway.

reaction | equation | compartment | EC | gene rule | PMID
Arsenate reductase | Arsenate + 2 Reduced glutathione + 2 H+ => Arsenite + Oxidized glutathione + H2O | cytosol | 1.20.4.1 | contig00032_42 | -
Calcium (Ca+2) transport out via proton antiport (periplasm) | Calcium [cytosol] + H+ [periplasm] => Calcium [periplasm] + H+ [cytosol] | several | - | contig00001_452 | -
Chloride ion transport in via diffusion (periplasm) | Chloride [periplasm] => Chloride [cytosol] | several | - | - | -
Cuprous Oxidase (Cu+1) | 4 Cu+ + 4 H+ + O2 => 4 Copper + 2 H2O | periplasm | 1.16.3 | contig00010_129 | -
Copper transport in via permease (no H+) | Copper [periplasm] => Copper [cytosol] | several | - | - | -
Copper (Cu+2) ABC transporter (periplasm) | ATP [cytosol] + Copper [cytosol] + H2O [cytosol] => ADP [cytosol] + Copper [periplasm] + H+ [cytosol] + Phosphate [cytosol] | several | 3.6.3.4 | contig00003_286 | -
FMNH2-dependent monooxygenase | Reduced FMN + Isethionic acid + O2 => FMN C17H19N4O9P + Glycolaldehyde + H2O + H+ + Sulfite | cytosol | 1.14.14.5 | contig00003_117 | -
FMNH2-dependent monooxygenase (methanesulfonate) | Reduced FMN + Methanesulfonate + O2 => Formaldehyde + FMN C17H19N4O9P + H2O + H+ + Sulfite | cytosol | 1.14.14.34, 1.14.14.5 | contig00003_117 | -
FMNH2-dependent monooxygenase (ethanesulfonate) | Ethanesulfonate + Reduced FMN + O2 => Acetaldehyde + FMN C17H19N4O9P + H2O + H+ + Sulfite | cytosol | - | contig00003_117 | -
FMNH2-dependent monooxygenase (butanesulfonate) | Butanesulfonate + Reduced FMN + O2 => Butanal + FMN C17H19N4O9P + H2O + H+ + Sulfite | cytosol | 1.14.14.5 | contig00003_117 | -
FMNH2-dependent monooxygenase (sulfoacetate) | Reduced FMN + O2 + Sulfoacetate => FMN C17H19N4O9P + Glyoxylate + H2O + H+ + Sulfite | cytosol | - | contig00003_117 | -
Iron transport from ferric-dicitrate via ABC system (periplasm) | ATP [cytosol] + Fe(III)dicitrate [periplasm] + H2O [cytosol] => ADP [cytosol] + 2 Citrate [cytosol] + Iron (Fe3+) [cytosol] + H+ [cytosol] + Phosphate [cytosol] | several | - | contig00003_30 or (contig00002_196 and contig00003_32) | -
Ferric 2,3-dihydroxybenzoylserine transport via ABC system (periplasm) | ATP [cytosol] + Ferric 2,3-dihydroxybenzoylserine [periplasm] + H2O [cytosol] => ADP [cytosol] + Ferric 2,3-dihydroxybenzoylserine [cytosol] + H+ [cytosol] + Phosphate [cytosol] | several | - | contig00002_197 and contig00002_198 and contig00004_126 and contig00004_205 | -
Release of Fe(III) from ferric 2,3-dihydroxybenzoylserine | Ferric 2,3-dihydroxybenzoylserine => 2,3-dihydroxybenzoylserine + Iron (Fe3+) | cytosol | - | - | -
Fe-enterobactin transport via ABC system (periplasm) | ATP [cytosol] + Fe-enterobactin [periplasm] + H2O [cytosol] => ADP [cytosol] + Fe-enterobactin [cytosol] + H+ [cytosol] + Phosphate [cytosol] | several | 3.6.3.34 | contig00002_197 and contig00002_198 and contig00004_126 and contig00004_205 | -
Fe-enterobactin reduction (Fe(III)-unloading) | FADH2 + 2 Fe-enterobactin => 2 Enterochelin + FAD + 2 Fe2+ + 2 H+ | cytosol | - | - | -
Iron (Fe+2) transport out via proton antiport (periplasm) | Fe2+ [cytosol] + H+ [periplasm] => Fe2+ [periplasm] + H+ [cytosol] | several | - | contig00018_59 | -
Ferroxidase | 4 Fe2+ + 4 H+ + O2 => 4 Iron (Fe3+) + 2 H2O | periplasm | 1.16.3.1 | contig00010_129 | -
Enterochelin transport (secretion periplasm) | Enterochelin [periplasm] + H+ [periplasm] => Enterochelin [extracellular space] + H+ [cytosol] | several | - | contig00009_106 | -
Hydrogen sulfide oxidation | Hydrogen sulfide + 2 O2 => 2 H+ + Sulfate | cytosol | - | none (spontaneous) | -
Mercury (Hg+2) ABC transporter (periplasm) | ATP [cytosol] + H2O [cytosol] + Mercury charged 2 [cytosol] => ADP [cytosol] + H+ [cytosol] + Mercury charged 2 [periplasm] + Phosphate [cytosol] | several | - | contig00003_286 | -
Mercury (Hg+2) transport out via proton antiport (periplasm) | H+ [periplasm] + Mercury charged 2 [cytosol] => H+ [cytosol] + Mercury charged 2 [periplasm] | several | - | contig00018_59 | -
Magnesium (+2) transport in via diffusion | Magnesium [periplasm] => Magnesium [cytosol] | several | - | contig00005_225 | -
Molybdate transport via ABC system (periplasm) | ATP [cytosol] + H2O [cytosol] + Molybdate [periplasm] => ADP [cytosol] + H+ [cytosol] + Molybdate [cytosol] + Phosphate [cytosol] | several | 3.6.3.29 | (contig00005_81 and contig00005_82 and contig00005_83) or (contig00006_2 and contig00011_111 and contig00011_112) or (contig00006_2 and contig00011_111 and contig00011_112 and contig00011_113) or (contig00006_2 and contig00011_111 and contig00011_112 and contig00015_146) or (contig00006_2 and contig00015_146 and contig00015_147 and contig00015_148) | -
Sodium transport out via proton antiport (cytoplasm to periplasm) | H+ [periplasm] + Sodium [cytosol] => H+ [cytosol] + Sodium [periplasm] | several | - | contig00001_294 or contig00001_452 or contig00008_191 | -
Ammonia reversible transport (periplasm) | Ammonium [periplasm] <=> Ammonium [cytosol] | several | - | contig00014_12 (can also be spontaneous) | -
O2 transport via diffusion (periplasm) | O2 [periplasm] <=> O2 [cytosol] | several | - | none (spontaneous) | -
Phosphate reversible transport via symport (periplasm) | H+ [periplasm] + Phosphate [periplasm] => H+ [cytosol] + Phosphate [cytosol] | several | - | contig00004_261 | -
Phosphate transport via ABC system (uptake, periplasm) | ATP [cytosol] + H2O [cytosol] + Phosphate [periplasm] => ADP [cytosol] + H+ [cytosol] + 2 Phosphate [cytosol] | several | 3.6.3.27 | contig00007_243 | -
Salmochelin S4 Fe III transport via ABC system periplasm | ATP [cytosol] + H2O [cytosol] + Salmochelin-S4-Fe-III [periplasm] => ADP [cytosol] + H+ [cytosol] + Phosphate [cytosol] + Salmochelin-S4-Fe-III [cytosol] | several | - | contig00002_197 and contig00002_198 and contig00004_126 and contig00004_205 | -
Salmochelin S4 Fe III reduction Fe III unloading | FADH2 + 2 Salmochelin-S4-Fe-III => FAD + 2 Fe2+ + 4 H+ + 2 Salmochelin-S4 | cytosol | - | - | -
Salmochelin S4 transport secretion periplasm | H+ [periplasm] + Salmochelin-S4 [periplasm] => H+ [cytosol] + Salmochelin-S4 [extracellular space] | several | - | - | -
SELt | Selenate [extracellular space] <=> Selenate [cytosol] | several | - | - | -
Selenate transport via proton symport (periplasm) | 2 H+ [periplasm] + Selenate [periplasm] => 2 H+ [cytosol] + Selenate [cytosol] | several | - | contig00006_2 and contig00011_111 and contig00011_112 and contig00011_113 | -
Sulfate transport via ABC system (periplasm) | ATP [cytosol] + H2O [cytosol] + Sulfate [periplasm] => ADP [cytosol] + H+ [cytosol] + Phosphate [cytosol] + Sulfate [cytosol] | several | 3.6.3.25 | (contig00005_81 and contig00005_82 and contig00005_83) or (contig00006_2 and contig00011_111 and contig00011_112) or (contig00006_2 and contig00011_111 and contig00011_112 and contig00011_113) or (contig00006_2 and contig00011_111 and contig00011_112 and contig00015_146) or (contig00006_2 and contig00015_146 and contig00015_147 and contig00015_148) | -
Thiosulfate transport via ABC system (periplasm) | ATP [cytosol] + H2O [cytosol] + Thiosulfate [periplasm] => ADP [cytosol] + H+ [cytosol] + Phosphate [cytosol] + Thiosulfate [cytosol] | several | 3.6.3.25 | (contig00006_2 and contig00011_111 and contig00011_112) or (contig00006_2 and contig00011_111 and contig00011_112 and contig00011_113) or (contig00006_2 and contig00011_111 and contig00011_112 and contig00015_146) or (contig00006_2 and contig00015_146 and contig00015_147 and contig00015_148) | -
Cadmium (Cd+2) ABC transporter (periplasm) | ATP [cytosol] + Cadmium [cytosol] + H2O [cytosol] => ADP [cytosol] + Cadmium [periplasm] + H+ [cytosol] + Phosphate [cytosol] | several | 3.6.3.3, 3.6.3.46 | contig00003_286 | -
Cadmium (+2) transport in via permease (no H+) | Cadmium [periplasm] => Cadmium [cytosol] | several | - | - | -
Cadmium (Cd+2) transport out via proton antiport (periplasm) | Cadmium [cytosol] + H+ [periplasm] => Cadmium [periplasm] + H+ [cytosol] | several | - | contig00006_88 or contig00018_59 | -
Cobalt (Co+2) ABC transporter (periplasm) | ATP [cytosol] + Co2+ [cytosol] + H2O [cytosol] => ADP [cytosol] + Co2+ [periplasm] + H+ [cytosol] + Phosphate [cytosol] | several | - | contig00003_286 | -
Cobalt transport in via permease (no H+) | Co2+ [periplasm] => Co2+ [cytosol] | several | - | contig00005_225 | -
Cobalt (Co+2) transport out via proton antiport (periplasm) | Co2+ [cytosol] + H+ [periplasm] => Co2+ [periplasm] + H+ [cytosol] | several | - | contig00006_88 or contig00018_59 | -
Cobalt II transport via ABC system periplasm I | ATP [cytosol] + Co2+ [periplasm] + H2O [cytosol] => ADP [cytosol] + Co2+ [cytosol] + H+ [cytosol] + Phosphate [cytosol] | several | - | contig00001_90 | -
Potassium ABC transporter (periplasm) | ATP [cytosol] + H2O [cytosol] + Potassium [periplasm] => ADP [cytosol] + H+ [cytosol] + Potassium [cytosol] + Phosphate [cytosol] | several | 3.6.3.10, 3.6.3.12 | contig00007_60 and contig00007_61 | -
Potassium transport out via proton antiport (periplasm) | H+ [periplasm] + Potassium [cytosol] => H+ [cytosol] + Potassium [periplasm] | several | - | contig00001_294 or contig00001_452 or contig00005_201 or contig00008_191 or contig00012_7 | -
Potassium transport in via proton symport (periplasm) | H+ [periplasm] + Potassium [periplasm] => H+ [cytosol] + Potassium [cytosol] | several | - | contig00005_226 or contig00045_12 or (contig00009_130 and contig00045_12) | -
Manganese (Mn+2) transport out via proton antiport (periplasm) | H+ [periplasm] + Manganese [cytosol] => H+ [cytosol] + Manganese [periplasm] | several | - | contig00006_88 or contig00018_59 | -
Manganese Mn2 transport via ABC system periplasm | ATP [cytosol] + H2O [cytosol] + Manganese [periplasm] => ADP [cytosol] + H+ [cytosol] + Manganese [cytosol] + Phosphate [cytosol] | several | 3.6.3.35 | contig00002_110 and contig00002_111 and contig00002_112 and contig00002_113 | -
Nickle (Ni+2) ABC transporter (periplasm) | ATP [cytosol] + H2O [cytosol] + Nickel [cytosol] => ADP [cytosol] + H+ [cytosol] + Nickel [periplasm] + Phosphate [cytosol] | several | 3.6.3.24 | contig00003_286 | -
Nickel (+2) transport in via permease (no H+) | Nickel [periplasm] => Nickel [cytosol] | several | - | contig00005_225 | -
Nickle (Ni+2) transport out via proton antiport (periplasm) | H+ [periplasm] + Nickel [cytosol] => H+ [cytosol] + Nickel [periplasm] | several | - | contig00006_88 or contig00018_59 | -
Nickel transport via ABC system (uptake, periplasm) | ATP [cytosol] + H2O [cytosol] + Nickel [periplasm] => ADP [cytosol] + H+ [cytosol] + Nickel [cytosol] + Phosphate [cytosol] | several | 3.6.3.24 | contig00015_19 or (contig00019_113 and contig00037_3) or (contig00001_705 and contig00003_79 and contig00019_113) | -
Zinc (Zn+2) ABC transporter, efflux (periplasm) | ATP [cytosol] + H2O [cytosol] + Zinc [cytosol] => ADP [cytosol] + H+ [cytosol] + Phosphate [cytosol] + Zinc [periplasm] | several | 3.6.3.5 | contig00003_286 | -
Zinc (Zn+2) transport via ABC system (periplasm) | ATP [cytosol] + H2O [cytosol] + Zinc [periplasm] => ADP [cytosol] + H+ [cytosol] + Phosphate [cytosol] + Zinc [cytosol] | several | 3.6.3.5 | contig00009_70 and contig00009_71 and contig00009_72 | -
Zinc (Zn+2) transport out via proton antiport (periplasm) | H+ [periplasm] + Zinc [cytosol] => H+ [cytosol] + Zinc [periplasm] | several | - | contig00006_88 or contig00018_59 | -

Subsystem: Inorganic Ion Transport and Metabolism